One subsystem of Lactobacillus paracasei subsp. paracasei JCM 8130 (Tjmoutinho/Lactobacillus), a genome-scale metabolic model of Lacticaseibacillus paracasei subsp. paracasei ATCC 25302 = DSM 5622 = JCM 8130: 7 reactions and 5 genes.
The model file names no subsystems; reactions are grouped by the subsystem or pathway that their identifiers have in BiGG, VMH, KEGG or MetaCyc, so a group may be only a fragment of its pathway.

1. UDP-N-acetylmuramoyl-L-alanyl-D-glutamate:L-lysine gamma-ligase (ADP-forming), EC 6.3.2.7
   ATP + L-Lysine + UDP-N-acetylmuramoyl-L-alanyl-D-glutamate <-> ADP + Phosphate + H+ + UDP-N-acetylmuramoyl-L-alanyl-D-glutamyl-L-lysine  (cytosol)
   Genes: 1226298_._3_._peg_._689

2. Undecaprenyl-diphosphate phosphohydrolase, EC 3.6.1.27
   H2O + Bactoprenyl diphosphate -> Phosphate + 2 H+ + Undecaprenylphosphate  (cytosol)
   Genes: 1226298_._3_._peg_._876

3. UDPMurAc(oyl-L-Ala-D-gamma-Glu-L-Lys-D-Ala-D-Ala):undecaprenyl-phosphate phospho-N-acetylmuramoyl-pentapeptide-transferase, EC 2.7.8.13
   Undecaprenylphosphate + UDPMurAc(oyl-L-Ala-D-gamma-Glu-L-Lys-D-Ala-D-Ala) <-> UMP + MurAc(oyl-L-Ala-D-gamma-Glu-L-Lys-D-Ala-D-Ala)-diphospho- undecaprenol  (cytosol)
   Genes: 1226298_._3_._peg_._1253

4. UDP-N-acetylmuramoyl-L-alanyl-gamma-D-glutamyl-meso-2,6-diaminopimeloyl-D-alanyl-D-alanine:undecaprenyl-phosphate phospho-N-acetylmuramoyl-pentapeptide-transferase, EC 2.7.8.13
   Undecaprenylphosphate + UDP-N-acetylmuramoyl-L-alanyl-D-glutamyl-6-carboxy-L-lysyl-D-alanyl- D-alanine <-> UMP + Undecaprenyl-diphospho-N-acetylmuramoyl-L-alanyl-D-glutamyl-meso-2-6-diaminopimeloyl-D-alanyl-D-alanine  (cytosol)
   Genes: 1226298_._3_._peg_._1253

5. UDP-N-acetyl-D-glucosamine:undecaprenyl-diphospho-N-acetylmuramoyl-L-alanyl-gamma-D-glutamyl-meso-2,6-diaminopimeloyl-D-alanyl-D-alanine 4-beta-N-acetylglucosaminlytransferase, EC 2.4.1.227
   UDP-N-acetylglucosamine + Undecaprenyl-diphospho-N-acetylmuramoyl-L-alanyl-D-glutamyl-meso-2-6-diaminopimeloyl-D-alanyl-D-alanine <-> UDP + Undecaprenyl-diphospho-N-acetylmuramoyl--N-acetylglucosamine-L-ala-D-glu-meso-2-6-diaminopimeloyl-D-ala-D-ala  (cytosol)
   Genes: 1226298_._3_._peg_._1255

6. UDP-N-acetyl-D-glucosamine:N-acetyl-alpha-D-muramyl(oyl-L-Ala-gamma-D-Glu-L-Lys-D-Ala-D-Ala)-diphosphoundecaprenol 4-beta-N-acetylglucosaminlytransferase, EC 2.4.1.227
   UDP-N-acetylglucosamine + MurAc(oyl-L-Ala-D-gamma-Glu-L-Lys-D-Ala-D-Ala)-diphospho- undecaprenol <-> UDP + Undecaprenyl-diphospho-N-acetylmuramoyl-(N-acetylglucosamine)-L-alanyl-gamma-D-glutamyl-L-lysyl-D-alanyl-D-alanine  (cytosol)
   Genes: 1226298_._3_._peg_._1255

7. Undecaprenyl-diphospho-N-acetylmuramoyl-(N-acetylglucosamine)-L-alanyl-gamma-D-glutamyl-L-lysyl-D-alanyl-D-alanine:ammonia ligase (ADP-forming), EC 6.3.5.-
   ATP + NH3 + Undecaprenyl-diphospho-N-acetylmuramoyl-(N-acetylglucosamine)-L-alanyl-gamma-D-glutamyl-L-lysyl-D-alanyl-D-alanine -> ADP + Phosphate + H+ + Undecaprenyl-diphospho-N-acetylmuramoyl-(N-acetylglucosamine)-L-alanyl-D-isoglutaminyl-L-lysyl-D-alanyl-D-alanine  (cytosol)
   Genes: 1226298_._3_._peg_._1634

Genes: 1226298_._3_._peg_._1255, 1226298_._3_._peg_._1253, 1226298_._3_._peg_._689, 1226298_._3_._peg_._1634, 1226298_._3_._peg_._876

Subsystem: Peptidoglycan biosynthesis